A KEGG organism pathway
Organism: Oceanihabitans sp. IOP_32 (Prokaryotes > Bacteria > Bacteroidota > Oceanihabitans)
Genes are placed on KEGG's reference pathway by orthology. The organism may not use every step.
Only part of this genome's gene assignments is listed here.

Reaction sequence 1
1) D-Ribulose 5-phosphate => D-Arabinose 5-phosphate. D-Arabinose 5-phosphate <=> D-Ribulose 5-phosphate (R01530, EC 5.3.1.13). Catalysed by arabinose-5-phosphate isomerase: FEZ18_12820.
2) D-Arabinose 5-phosphate => 3-Deoxy-D-manno-octulosonate 8-phosphate. 3-Deoxy-D-manno-octulosonate 8-phosphate + Orthophosphate <=> Phosphoenolpyruvate + D-Arabinose 5-phosphate + H2O (R03254, EC 2.5.1.55). Catalysed by 2-dehydro-3-deoxyphosphooctonate aldolase (KDO 8-P synthase): FEZ18_11495.
3) 3-Deoxy-D-manno-octulosonate 8-phosphate => 3-Deoxy-D-manno-octulosonate. 3-Deoxy-D-manno-octulosonate 8-phosphate + H2O <=> 3-Deoxy-D-manno-octulosonate + Orthophosphate (R03350, EC 3.1.3.45). Catalysed by 3-deoxy-D-manno-octulosonate 8-phosphate phosphatase (KDO 8-P phosphatase): FEZ18_01790.
4) 3-Deoxy-D-manno-octulosonate => CMP-3-deoxy-D-manno-octulosonate. CTP + 3-Deoxy-D-manno-octulosonate <=> Diphosphate + CMP-3-deoxy-D-manno-octulosonate (R03351, EC 2.7.7.38). Catalysed by 3-deoxy-manno-octulosonate cytidylyltransferase (CMP-KDO synthetase): kdsB (FEZ18_12695).

Reaction sequence 2
1) D-Glucose 1-phosphate => dTDP-glucose. dTTP + D-Glucose 1-phosphate <=> Diphosphate + dTDP-glucose (R02328, EC 2.7.7.24). Catalysed by glucose-1-phosphate thymidylyltransferase: FEZ18_06135, rfbA (FEZ18_06340).
2) dTDP-glucose => dTDP-4-oxo-6-deoxy-D-glucose. dTDP-glucose <=> dTDP-4-oxo-6-deoxy-D-glucose + H2O (R06513, EC 4.2.1.46). Catalysed by dTDP-glucose 4,6-dehydratase: FEZ18_06270, rfbB (FEZ18_06345).
3) dTDP-4-oxo-6-deoxy-D-glucose <=> dTDP-4-dehydro-beta-L-rhamnose (R06514, EC 5.1.3.13). Catalysed by dTDP-4-dehydrorhamnose 3,5-epimerase: rfbC (FEZ18_06335).
4) dTDP-4-dehydro-beta-L-rhamnose => dTDP-L-rhamnose. dTDP-L-rhamnose + NADP+ <=> dTDP-4-dehydro-beta-L-rhamnose + NADPH + H+ (R02777, EC 1.1.1.133). Catalysed by dTDP-4-dehydrorhamnose reductase: rfbD (FEZ18_06330).

Reaction sequence 3
1) UDP-N-acetyl-alpha-D-glucosamine => UDP-N-acetyl-2-amino-2-deoxy-D-glucuronate. UDP-N-acetyl-alpha-D-glucosamine + 2 NAD+ + H2O <=> UDP-N-acetyl-2-amino-2-deoxy-D-glucuronate + 2 NADH + 2 H+ (R00421, EC 1.1.1.136). Catalysed by UDP-N-acetyl-D-glucosamine/UDP-N-acetyl-D-galactosamine dehydrogenase: FEZ18_13615.
2) UDP-N-acetyl-2-amino-2-deoxy-D-glucuronate <=> UDP-N-acetyl-D-galactosaminuronic acid (R08706, EC 5.1.3.45). Catalysed by UDP-N-acetylglucosamine/UDP-N-acetyl-alpha-D-glucosaminouronate 4-epimerase: FEZ18_13620.
3) From the substrate of step 1: UDP-N-acetyl-alpha-D-glucosamine <=> UDP-N-acetyl-D-galactosamine (R00418, EC 5.1.3.7). Catalysed by UDP-N-acetylglucosamine/UDP-N-acetyl-alpha-D-glucosaminouronate 4-epimerase: FEZ18_13620.
4) UDP-N-acetyl-D-galactosamine => UDP-N-acetyl-D-galactosaminuronic acid. UDP-N-acetyl-D-galactosamine + 2 NAD+ + H2O <=> UDP-N-acetyl-D-galactosaminuronic acid + 2 NADH + 2 H+ (R06894, EC 1.1.1.-). Catalysed by UDP-N-acetyl-D-glucosamine/UDP-N-acetyl-D-galactosamine dehydrogenase: FEZ18_13615.

Reaction sequence 4
1) D-Fructose 6-phosphate <=> D-Mannose 6-phosphate. D-Mannose 6-phosphate <=> D-Fructose 6-phosphate (R00772, EC 5.3.1.8). Catalysed by mannose-6-phosphate isomerase: manA (FEZ18_02950).
2) D-Mannose 6-phosphate <=> D-Mannose 1-phosphate (R01818, EC 5.4.2.8). Catalysed by phosphomannomutase: glmM (FEZ18_00620).
3) D-Mannose 1-phosphate => GDP-mannose. GTP + D-Mannose 1-phosphate <=> Diphosphate + GDP-mannose (R00885, EC 2.7.7.13). Catalysed by mannose-1-phosphate guanylyltransferase: FEZ18_02780.

Reaction sequence 5
1) alpha-D-Galactose => alpha-D-Galactose 1-phosphate. ATP + alpha-D-Galactose <=> ADP + alpha-D-Galactose 1-phosphate (R01092, EC 2.7.1.6). Catalysed by galactokinase: galK (FEZ18_03300).
2) alpha-D-Galactose 1-phosphate => UDP-alpha-D-galactose. UDP-glucose + alpha-D-Galactose 1-phosphate <=> D-Glucose 1-phosphate + UDP-alpha-D-galactose (R00955, EC 2.7.7.12). Catalysed by UDPglucose--hexose-1-phosphate uridylyltransferase: FEZ18_03295.

Reaction sequence 6
1) UDP-glucose <=> UDP-alpha-D-galactose (R00291, EC 5.1.3.2). Catalysed by UDP-glucose 4-epimerase: galE (FEZ18_09750).
2) UDP-alpha-D-galactose <=> UDP-alpha-D-galactofuranose (R00505, EC 5.4.99.9). Catalysed by UDP-galactopyranose mutase: glf (FEZ18_00500).

Reaction sequence 7 (genes listed for only part of it)
1) D-Fructose 6-phosphate => D-Glucosamine 6-phosphate. L-Glutamine + D-Fructose 6-phosphate <=> L-Glutamate + D-Glucosamine 6-phosphate (R00768, EC 2.6.1.16). Catalysed by glutamine---fructose-6-phosphate transaminase (isomerizing): glmS (FEZ18_07620).
2) D-Glucosamine 6-phosphate => alpha-D-Glucosamine 1-phosphate. Reaction R02060.
3) alpha-D-Glucosamine 1-phosphate => N-Acetyl-alpha-D-glucosamine 1-phosphate. Reaction R05332.
4) N-Acetyl-alpha-D-glucosamine 1-phosphate => UDP-N-acetyl-alpha-D-glucosamine. Reaction R00416.
5) UDP-N-acetyl-alpha-D-glucosamine => UDP-N-acetyl-3-(1-carboxyvinyl)-D-glucosamine. Phosphoenolpyruvate + UDP-N-acetyl-alpha-D-glucosamine <=> UDP-N-acetyl-3-(1-carboxyvinyl)-D-glucosamine + Orthophosphate (R00660, EC 2.5.1.7). Catalysed by UDP-N-acetylglucosamine 1-carboxyvinyltransferase: murA (FEZ18_01955).
6) UDP-N-acetyl-3-(1-carboxyvinyl)-D-glucosamine => UDP-N-acetylmuramate. UDP-N-acetylmuramate + NAD+ <=> UDP-N-acetyl-3-(1-carboxyvinyl)-D-glucosamine + NADH + H+ (R03191, EC 1.3.1.98). Catalysed by UDP-N-acetylmuramate dehydrogenase: murB (FEZ18_12425). Alternatively: UDP-N-acetylmuramate + NADP+ <=> UDP-N-acetyl-3-(1-carboxyvinyl)-D-glucosamine + NADPH + H+ (R03192, EC 1.3.1.98). Catalysed by UDP-N-acetylmuramate dehydrogenase: murB.

Reaction sequence 8 (genes listed for only part of it)
1) alpha-D-Glucose => alpha-D-Glucose 6-phosphate. ATP + alpha-D-Glucose <=> ADP + alpha-D-Glucose 6-phosphate (R01786, EC 2.7.1.2). Catalysed by glucokinase: glk (FEZ18_01350).
2) alpha-D-Glucose 6-phosphate => D-Glucose 1-phosphate. D-Glucose 1-phosphate <=> alpha-D-Glucose 6-phosphate (R00959, EC 5.4.2.2). Catalysed by phosphoglucomutase: FEZ18_02585.
3) D-Glucose 1-phosphate => UDP-glucose. Reaction R00289.

Further reactions
- UDP-2-acetamido-2-deoxy-alpha-D-ribo-hex-3-uluronate => UDP-2-acetamido-3-amino-2,3-dideoxy-alpha-D-glucuronate. UDP-2-acetamido-2-deoxy-alpha-D-ribo-hex-3-uluronate + L-Glutamate <=> UDP-2-acetamido-3-amino-2,3-dideoxy-alpha-D-glucuronate + 2-Oxoglutarate (R10141, EC 2.6.1.98). Catalysed by UDP-2-acetamido-2-deoxy-ribo-hexuluronate aminotransferase: FEZ18_09745.
- 1,6-Anhydro-N-acetyl-beta-muramate => N-Acetylmuramic acid 6-phosphate. ATP + 1,6-Anhydro-N-acetyl-beta-muramate + H2O <=> ADP + N-Acetylmuramic acid 6-phosphate (R12755, EC 2.7.1.170). Catalysed by anhydro-N-acetylmuramic acid kinase: FEZ18_04520.
- UDP-glucose => UDP-glucuronate. UDP-glucose + H2O + 2 NAD+ <=> UDP-glucuronate + 2 NADH + 2 H+ (R00286, EC 1.1.1.22). Catalysed by UDPglucose 6-dehydrogenase: FEZ18_06275.
- D-Glucose 1-phosphate => ADP-glucose. ATP + D-Glucose 1-phosphate <=> Diphosphate + ADP-glucose (R00948, EC 2.7.7.27). Catalysed by glucose-1-phosphate adenylyltransferase: FEZ18_06775.
- alpha-D-Glucose 6-phosphate <=> D-Fructose 6-phosphate (R13199, EC 5.3.1.9). Catalysed by glucose-6-phosphate isomerase: FEZ18_07755.
- UDP-L-arabinose <=> UDP-L-arabinofuranose (R09009, EC 5.4.99.9). Catalysed by UDP-galactopyranose mutase: glf.

The pathway described above: Biosynthesis of nucleotide sugars - Oceanihabitans sp. IOP_32
KEGG pathway oci01250
Class: Pathway map

Modules complete in this genome
- CMP-KDO biosynthesis, ribulose-5P => CMP-KDO (M00063)
- UDP-Gal biosynthesis, Gal => UDP-Gal (M00554)
- dTDP-L-Rha biosynthesis, Glc-1P => dTDP-L-Rha (M00793)
- UDP-GalNAcA biosynthesis, UDP-GlcNAc => UDP-GalNAcA (M01036)
- UDP-Galf biosynthesis, UDP-Glc => UDP-Galf (M01004)
- GDP-Man biosynthesis, Fru-6P => GDP-Man (M01000)
